Maltose and Maltodextrin Utilization in Lactococcus lactis subsp. lactis Il1403
Subsystem of Lactococcus lactis subsp. lactis Il1403 SEED model (ModelSEED/ProjectNotebooks), a genome-scale metabolic model of Lactococcus lactis subsp. lactis Il1403. It holds 4 reactions and 5 genes.

reaction | equation | compartment | EC | gene rule | PMID
Acetyl-CoA:maltose O-acetyltransferase | Acetyl-CoA + Maltose => CoA + Acetyl-maltose | cytosol | 2.3.1.79 | peg.1722 | -
Maltose:orthophosphate 1-beta-D-glucosyltransferase | Phosphate + H+ + Maltose <=> D-Glucose + beta-D-Glucose 1-phosphate | cytosol | 2.4.1.8 | peg.1719 | -
alpha-D-Glucoside glucohydrolase | H2O + Maltose <=> 2 D-Glucose | cytosol | 3.2.1.20 | (peg.1720) or (peg.743) | -
beta-D-Glucose 1-phosphate 1,6-phosphomutase | beta-D-Glucose 1-phosphate <=> beta-D-Glucose 6-phosphate | cytosol | 5.4.2.6 | peg.438 | -

Genes: peg.1722, peg.1719, peg.1720, peg.743, peg.438